fatty acid beta-oxidation II (peroxisome) in Clostridium merdae
Subsystem of 1958780.3 (emmamglass/ProbioticsAndWomensHealth), a genome-scale metabolic model of Clostridium merdae. It holds 3 reactions and 6 genes.
The model file names no subsystems; reactions are grouped by the subsystem or pathway that their identifiers have in BiGG, VMH, KEGG or MetaCyc, so a group may be only a fragment of its pathway.
Identifiers like fnu:FN1424 are KEGG genes, often of other species, which seem to stand in for this genome's matching genes.

reaction | equation | compartment | EC | gene rule | PMID
Acyl-Coa Oxidase | Hexanoyl-CoA + O2 => (2E)-Hexenoyl-CoA + H2O2 | cytosol | 1.3.3.6 | fnu:FN1424 or fnu:FN1535 or cbei:LF65_00356 or cmiu:B1H56_01445 or ctc:CTC_01387 or boz:DBV39_08730 | -
Acyl-Coa Oxidase | Myristoyl-CoA + O2 => (2E)-Tetradecenoyl-CoA + H2O2 | cytosol | 1.3.3.6 | boz:DBV39_08730 | -
Acyl-Coa Oxidase | O2 + Palmitoyl-CoA => (2E)-Hexadecenoyl-CoA + H2O2 | cytosol | 1.3.3.6 | boz:DBV39_08730 | -